One subsystem of Mada106 (Talon-Jost/SynCom), a genome-scale metabolic model of an organism or community that the file does not name: 19 reactions and 2 genes.

- CoA + 3-Oxoadipyl-CoA -> Acetyl-CoA + Succinyl-CoA in the cytosol. Succinyl-CoA:acetyl-CoA C-acyltransferase (EC 2.3.1.9, 2.3.1.16), encoded by gnl_DSMZ_unitig_0_quiver_consensus_1456255_1457514 or gnl_DSMZ_unitig_0_quiver_consensus_2229361_2230407.
- Acetyl-CoA + Propionyl-CoA <-> CoA + 2-Methylacetoacetyl-CoA in the cytosol. acetyl-CoA:propanoyl-CoA 2-C-acetyltransferase (EC 2.3.1.9, 2.3.1.16), encoded by gnl_DSMZ_unitig_0_quiver_consensus_1456255_1457514 or gnl_DSMZ_unitig_0_quiver_consensus_2229361_2230407.
- Acetyl-CoA + Butyryl-CoA <-> CoA + 3-Oxohexanoyl-CoA in the cytosol. butanoyl-CoA:acetyl-CoA C-butanoyltransferase (EC 2.3.1.9, 2.3.1.16), encoded by gnl_DSMZ_unitig_0_quiver_consensus_1456255_1457514 or gnl_DSMZ_unitig_0_quiver_consensus_2229361_2230407.
- Acetyl-CoA + Octanoyl-CoA <-> CoA + 3-Oxodecanoyl-CoA in the cytosol. Octanoyl-CoA:acetyl-CoA C-acyltransferase (EC 2.3.1.9, 2.3.1.16), encoded by gnl_DSMZ_unitig_0_quiver_consensus_1456255_1457514 or gnl_DSMZ_unitig_0_quiver_consensus_2229361_2230407.
- Acetyl-CoA + Myristoyl-CoA <-> CoA + 3-Oxopalmitoyl-CoA in the cytosol. myristoyl-CoA:acetylCoA C-myristoyltransferase (EC 2.3.1.9, 2.3.1.16), encoded by gnl_DSMZ_unitig_0_quiver_consensus_1456255_1457514 or gnl_DSMZ_unitig_0_quiver_consensus_2229361_2230407.
- Acetyl-CoA + Decanoyl-CoA <-> CoA + 3-Oxododecanoyl-CoA in the cytosol. Decanoyl-CoA:acetyl-CoA C-acyltransferase (EC 2.3.1.9, 2.3.1.16), encoded by gnl_DSMZ_unitig_0_quiver_consensus_1456255_1457514 or gnl_DSMZ_unitig_0_quiver_consensus_2229361_2230407.
- Acetyl-CoA + Hexanoyl-CoA <-> CoA + 3-Oxooctanoyl-CoA in the cytosol. Hexanoyl-CoA:acetyl-CoA C-acyltransferase (EC 2.3.1.9, 2.3.1.16), encoded by gnl_DSMZ_unitig_0_quiver_consensus_1456255_1457514 or gnl_DSMZ_unitig_0_quiver_consensus_2229361_2230407.
- CoA + Benzoyl acetyl-CoA <-> H+ + Acetyl-CoA + Benzoyl-CoA in the cytosol. rxn03796 (EC 2.3.1.9, 2.3.1.16), encoded by gnl_DSMZ_unitig_0_quiver_consensus_1456255_1457514 or gnl_DSMZ_unitig_0_quiver_consensus_2229361_2230407.
- Acetyl-CoA + Acyl-CoA <-> CoA + 3-Oxoacyl-CoA in the cytosol. Acyl-CoA:acetyl-CoA C-acyltransferase (EC 2.3.1.9, 2.3.1.16), encoded by gnl_DSMZ_unitig_0_quiver_consensus_1456255_1457514 or gnl_DSMZ_unitig_0_quiver_consensus_2229361_2230407.
- Acetyl-CoA + Lauroyl-CoA <-> CoA + 3-Oxotetradecanoyl-CoA in the cytosol. Lauroyl-CoA:acetyl-CoA C-acyltransferase (EC 2.3.1.9, 2.3.1.16), encoded by gnl_DSMZ_unitig_0_quiver_consensus_1456255_1457514 or gnl_DSMZ_unitig_0_quiver_consensus_2229361_2230407.
- Acetyl-CoA + OPC6-CoA <-> CoA + 3-Oxo-OPC8-CoA in the cytosol. rxn07681 (EC 2.3.1.9, 2.3.1.16), encoded by gnl_DSMZ_unitig_0_quiver_consensus_1456255_1457514 or gnl_DSMZ_unitig_0_quiver_consensus_2229361_2230407.
- Acetyl-CoA + OPC4-CoA <-> CoA + 3-Oxo-OPC6-CoA in the cytosol. rxn07685 (EC 2.3.1.9, 2.3.1.16), encoded by gnl_DSMZ_unitig_0_quiver_consensus_1456255_1457514 or gnl_DSMZ_unitig_0_quiver_consensus_2229361_2230407.
- Acetyl-CoA + (+)-7-Isojasmonic acid CoA <-> CoA + 3-Oxo-OPC4-CoA in the cytosol. rxn07689 (EC 2.3.1.9, 2.3.1.16), encoded by gnl_DSMZ_unitig_0_quiver_consensus_1456255_1457514 or gnl_DSMZ_unitig_0_quiver_consensus_2229361_2230407.
- Acetyl-CoA + (4Z,7Z,10Z,13Z,16Z,19Z)-Docosahexaenoyl-CoA <-> CoA + (6Z,9Z,12Z,15Z,18Z,21Z)-3-Oxotetracosahexa-6,9,12,15,18,21-enoyl-CoA in the cytosol. rxn07727 (EC 2.3.1.9, 2.3.1.16), encoded by gnl_DSMZ_unitig_0_quiver_consensus_1456255_1457514 or gnl_DSMZ_unitig_0_quiver_consensus_2229361_2230407.
- Acetyl-CoA + (4Z,7Z,10Z,13Z,16Z)-Docosapentaenoyl-CoA <-> CoA + (6Z,9Z,12Z,15Z,18Z)-3-Oxotetracosapenta-6,9,12,15,18-enoyl-CoA in the cytosol. rxn07743 (EC 2.3.1.9, 2.3.1.16), encoded by gnl_DSMZ_unitig_0_quiver_consensus_1456255_1457514 or gnl_DSMZ_unitig_0_quiver_consensus_2229361_2230407.
- CoA + 7-Methyl-3-oxo-6-octenoyl-CoA <-> Acetyl-CoA + 5-Methylhex-4-enoyl-CoA in the cytosol. 7-methyl-3-oxo-6-octenoyl-CoA:acetyl-CoA C-acyltransferase (EC 2.3.1.9, 2.3.1.16), encoded by gnl_DSMZ_unitig_0_quiver_consensus_1456255_1457514 or gnl_DSMZ_unitig_0_quiver_consensus_2229361_2230407.
- CoA + 5-Methyl-3-oxo-4-hexenoyl-CoA <-> H+ + Acetyl-CoA + Dimethylacryloyl-CoA in the cytosol. 3-methylcrotonyl-CoA:acetyl-CoA C-acyltransferase (EC 2.3.1.9, 2.3.1.16), encoded by gnl_DSMZ_unitig_0_quiver_consensus_1456255_1457514 or gnl_DSMZ_unitig_0_quiver_consensus_2229361_2230407.
- CoA + 3alpha,7alpha-Dihydroxy-5beta-24-oxocholestanoyl-CoA -> Propionyl-CoA + Chenodeoxyglycocholoyl-CoA in the cytosol. acetyl-CoA C-acyltransferase, putative / 3-ketoacyl-CoA thiolase, putative (EC 2.3.1.9, 2.3.1.16), encoded by gnl_DSMZ_unitig_0_quiver_consensus_1456255_1457514 or gnl_DSMZ_unitig_0_quiver_consensus_2229361_2230407.
- CoA + 3-Oxostearoyl-CoA -> H+ + Acetyl-CoA + Palmitoyl-CoA in the cytosol. 3-ketoacyl-CoA thiolase (EC 2.3.1.9, 2.3.1.16), encoded by gnl_DSMZ_unitig_0_quiver_consensus_1456255_1457514 or gnl_DSMZ_unitig_0_quiver_consensus_2229361_2230407.

Genes: gnl_DSMZ_unitig_0_quiver_consensus_1456255_1457514, gnl_DSMZ_unitig_0_quiver_consensus_2229361_2230407

Subsystem: 4-ethylphenol degradation (anaerobic)